Aflatoxin biosynthesis in Nostoc sp. PCC 7107
Subsystem of Path2Models BMID000000142773, a genome-scale metabolic model of Nostoc sp. PCC 7107. It holds 1 reaction and 4 genes.
The model assigns no subsystems; reactions are grouped by the KEGG pathway of their KEGG reaction, so a group may be only a fragment of its pathway. Arrows are two-way because the pipeline did not curate directions.

- H(+) + malonyl-CoA(5-) + ADP + phosphate <-> acetyl-CoA(4-) + ATP + bicarbonate in the intracellular. Acetyl-CoA:carbon-dioxide ligase (ADP-forming) (EC 6.4.1.2), encoded by Nos7107_1026 or Nos7107_1610 or Nos7107_2261 or Nos7107_5397. KEGG R00742.